One subsystem of SRR9206510.asm1 (Gibbons-Lab/2021_microbiome_course_data), a genome-scale metabolic model of an organism or community that the file does not name: 5 reactions and 10 genes.
The model file names no subsystems; reactions are grouped by the subsystem or pathway that their identifiers have in BiGG, VMH, KEGG or MetaCyc, so a group may be only a fragment of its pathway.

1. FRD5, EC 1.3.99.1
   Fumarate + Menaquinol 6 => Menaquinone 6 + Succinate  (cytosol)

2. 2-oxoglutarate synthase (rev), EC 1.2.7.3
   2-Oxoglutarate + CoA + Oxidized ferredoxin => H+ + CO2 + Reduced ferredoxin + Succinyl-CoA  (cytosol)
   Genes: k141_163_118 and k141_163_119

3. Pyruvate carboxylase, EC 6.4.1.1
   ATP + Bicarbonate + Pyruvate => ADP + H+ + Oxaloacetate + Phosphate  (cytosol)
   Genes: k141_117_15 or k141_117_16 or k141_150_51 or k141_72_187 or k141_87_100 or (k141_117_15 and k141_72_187)

4. Pyruvate dehydrogenase (dihydrolipoamide dehydrogenase) reversible, EC 1.8.1.4
   Dihydrolipoamide + NAD+ => H+ + Lipoamide + NADH  (cytosol)
   Genes: k141_107_25 or k141_129_17 or k141_63_9

5. Oxoglutarate dehydrogenase (lipoamide), EC 1.2.4.2
   2-Oxoglutarate + H+ + Lipoamide <=> CO2 + S Succinyldihydrolipoamide  (cytosol)

Subsystem: TCA cycle